Limonene and pinene degradation in Lactiplantibacillus plantarum ZJ316
Subsystem of 1284663.3 (emmamglass/PATHGENN), a genome-scale metabolic model of Lactiplantibacillus plantarum ZJ316. It holds 7 reactions and 5 genes.
The model file names no subsystems; reactions are grouped by the subsystem or pathway that their identifiers have in BiGG, VMH, KEGG or MetaCyc, so a group may be only a fragment of its pathway.
Gene identifiers with a prefix, such as brk:CWS35_14895, appear to be sequence matches in KEGG and can belong to other species.

- (4S,7R)-4-Isopropenyl-7-methyl-2-oxo-oxepanone + H2O -> (3S)-6-Hydroxy-3-isopropenyl-heptanoate + H+ in the cytosol. 4-isopropenyl-7-methyloxepan-2-one lactonohydrolase (EC 3.1.1.83), encoded by brk:CWS35_14895 or lmoi:VV02_16325.
- (+)-Limonene + NADPH + O2 + H+ -> Limonene oxide + H2O + NADP in the cytosol. limonene,NADPH:oxygen oxidoreductase (EC 1.14.13.107), encoded by rha:RHA1_ro09085.
- Limonene + NADH + O2 + H+ -> (4S)-Limonene-1,2-epoxide + H2O + NAD in the cytosol. (S)-limonene,NADH:oxygen oxidoreductase (EC 1.14.13.107), encoded by rha:RHA1_ro09085.
- NADH + O2 + H+ + (+)-Limonene -> H2O + NAD + Limonene oxide in the cytosol. Limonene 1,2-Monooxygenase (EC 1.14.13.107), encoded by rha:RHA1_ro09085.
- NADPH + O2 + H+ + Limonene -> H2O + NADP + (4S)-Limonene-1,2-epoxide in the cytosol. (S)-limonene,NADPH:oxygen oxidoreductase (EC 1.14.13.107), encoded by rha:RHA1_ro09085.
- Perillyl alcohol + NAD <-> Perillaldehyde + NADH + H+ in the cytosol. Perillyl-alcohol:NAD+ oxidoreductase (EC 1.1.1.144), encoded by ag:AAC25032.
- Perillaldehyde + H2O + NAD <-> Perillic acid + NADH + 2 H+ in the cytosol. Aldehyde:NAD+ oxidoreductase (EC 1.2.1.3), encoded by bxe:Bxe_A0172.

Genes: brk:CWS35_14895, lmoi:VV02_16325, rha:RHA1_ro09085, bxe:Bxe_A0172, ag:AAC25032